D-Glutamine and D-glutamate metabolism in an organism or community that the file does not name
Subsystem of minNW_allOutput (diCenzo-GC/Tn-Core), a genome-scale metabolic model of an organism or community that the file does not name. It holds 3 reactions.
The model file names no subsystems; reactions are grouped by the subsystem or pathway that their identifiers have in BiGG, VMH, KEGG or MetaCyc, so a group may be only a fragment of its pathway.

reaction | equation | compartment | EC | gene rule | PMID
L-Glutamate racemase | L-Glutamate <-> D-Glutamate | cytosol | 5.1.1.3 | - | -
UDP-N-acetylmuramoyl-L-alanine:D-glutamate ligase(ADP-forming) | ATP + D-Glutamate + UDP-N-acetylmuramoyl-L-alanine -> H+ + ADP + Phosphate + UDP-N-acetylmuramoyl-L-alanyl-D-glutamate | cytosol | 6.3.2.9 | - | -
UDP-N-acetylmuramate:L-alanine ligase (ADP-forming) | ATP + L-Alanine + UDP-MurNAc -> H+ + ADP + Phosphate + UDP-N-acetylmuramoyl-L-alanine | cytosol | 6.3.2.8 | - | -